blankName (saracardoso/Metabolic_Models): Transport reactions (part 3 of 21)
Organism: Homo sapiens
4034 reactions and 586 genes.

322. MAR06111
   glutathionyl-leukotriene C4 [cytosol] + HCO3- [cytosol] + thyroxine [extracellular] => glutathionyl-leukotriene C4 [extracellular] + HCO3- [extracellular] + thyroxine [cytosol]
   Genes: SLCO1A2 and SLCO1B3
   Evidence: PMID 14579113, 11076396 Closed in the default model.

323. MAR06112
   HCO3- [cytosol] + S-glutathionyl-2-4-dinitrobenzene [cytosol] + thyroxine [extracellular] => HCO3- [extracellular] + S-glutathionyl-2-4-dinitrobenzene [extracellular] + thyroxine [cytosol]
   Genes: SLCO1A2 and SLCO1B3
   Evidence: PMID 14579113, 11076396 Closed in the default model.

324. MAR06113
   HCO3- [cytosol] + S-glutathionyl-ethacrynic acid [cytosol] + thyroxine [extracellular] => HCO3- [extracellular] + S-glutathionyl-ethacrynic acid [extracellular] + thyroxine [cytosol]
   Genes: SLCO1A2 and SLCO1B3
   Evidence: PMID 14579113, 11076396 Closed in the default model.

325. MAR06098
   HCO3- [cytosol] + triiodothyronine [extracellular] => HCO3- [extracellular] + triiodothyronine [cytosol]
   Genes: SLCO1A2 or SLCO4A1 or SLCO1B3 or SLCO1B1 or SLCO1C1 Closed in the default model.

326. MAR06056
   triiodothyronine [cytosol] => triiodothyronine [extracellular]
   Genes: SLC16A2
   Evidence: PMID 12883891, 12856180, 11023036, 1554704, 18021224, 4553030, 793184, 8725559, 8781017, 12739169 Closed in the default model.

327. MAR06114
   glutathionyl-leukotriene C4 [cytosol] + HCO3- [cytosol] + triiodothyronine [extracellular] => glutathionyl-leukotriene C4 [extracellular] + HCO3- [extracellular] + triiodothyronine [cytosol]
   Genes: SLCO1A2 and SLCO1B3
   Evidence: PMID 14579113, 11076396 Closed in the default model.

328. MAR06797
   triiodothyronine [cytosol] => triiodothyronine [endoplasmic reticulum] Closed in the default model.

329. MAR06115
   HCO3- [cytosol] + S-glutathionyl-2-4-dinitrobenzene [cytosol] + triiodothyronine [extracellular] => HCO3- [extracellular] + S-glutathionyl-2-4-dinitrobenzene [extracellular] + triiodothyronine [cytosol]
   Genes: SLCO1A2 and SLCO1B3
   Evidence: PMID 14579113, 11076396 Closed in the default model.

330. MAR06116
   HCO3- [cytosol] + S-glutathionyl-ethacrynic acid [cytosol] + triiodothyronine [extracellular] => HCO3- [extracellular] + S-glutathionyl-ethacrynic acid [extracellular] + triiodothyronine [cytosol]
   Genes: SLCO1A2 and SLCO1B3
   Evidence: PMID 14579113, 11076396 Closed in the default model.

331. MAR06100
   GSH [cytosol] + HCO3- [cytosol] + reverse triiodthyronine [extracellular] => GSH [extracellular] + HCO3- [extracellular] + reverse triiodthyronine [cytosol]
   Genes: SLCO1A2 and SLCO1B3
   Evidence: PMID 11076394, 11076396, 14579113 Closed in the default model.

332. MAR06257
   reverse triiodthyronine [cytosol] => reverse triiodthyronine [extracellular]
   Genes: SLCO4A1 or SLCO1B1 or SLCO1C1
   Evidence: PMID 12883891, 12856180, 11023036, 1554704, 18021224, 4553030, 793184, 8725559, 8781017, 12739169 Closed in the default model.

333. MAR06117
   glutathionyl-leukotriene C4 [cytosol] + HCO3- [cytosol] + reverse triiodthyronine [extracellular] => glutathionyl-leukotriene C4 [extracellular] + HCO3- [extracellular] + reverse triiodthyronine [cytosol]
   Genes: SLCO1A2 and SLCO1B3
   Evidence: PMID 14579113, 11076396 Closed in the default model.

334. MAR06118
   HCO3- [cytosol] + reverse triiodthyronine [extracellular] + S-glutathionyl-2-4-dinitrobenzene [cytosol] => HCO3- [extracellular] + reverse triiodthyronine [cytosol] + S-glutathionyl-2-4-dinitrobenzene [extracellular]
   Genes: SLCO1A2 and SLCO1B3
   Evidence: PMID 14579113, 11076396 Closed in the default model.

335. MAR06101
   HCO3- [cytosol] + prostaglandin E2 [extracellular] => HCO3- [extracellular] + prostaglandin E2 [cytosol]
   Genes: SLCO1A2 or SLCO4A1 or SLCO2A1 or SLCO3A1 Closed in the default model.

336. MAR08935
   ATP [cytosol] + H2O [cytosol] + prostaglandin E2 [cytosol] => ADP [cytosol] + H+ [cytosol] + Pi [cytosol] + prostaglandin E2 [extracellular]
   Genes: ABCC4

337. MAR06102
   GSH [cytosol] + HCO3- [cytosol] + prostaglandin E2 [extracellular] => GSH [extracellular] + HCO3- [extracellular] + prostaglandin E2 [cytosol]
   Genes: SLCO1A2 and SLCO1B3
   Evidence: PMID 11076394, 11076396, 14579113 Closed in the default model.

338. MAR06121
   HCO3- [cytosol] + prostaglandin E2 [extracellular] + S-glutathionyl-2-4-dinitrobenzene [cytosol] => HCO3- [extracellular] + prostaglandin E2 [cytosol] + S-glutathionyl-2-4-dinitrobenzene [extracellular]
   Genes: SLCO1A2 and SLCO1B3
   Evidence: PMID 14579113, 11076396 Closed in the default model.

339. MAR06122
   HCO3- [cytosol] + prostaglandin E2 [extracellular] + S-glutathionyl-ethacrynic acid [cytosol] => HCO3- [extracellular] + prostaglandin E2 [cytosol] + S-glutathionyl-ethacrynic acid [extracellular]
   Genes: SLCO1A2 and SLCO1B3
   Evidence: PMID 14579113, 11076396 Closed in the default model.

340. MAR06246
   prostaglandin E2 [extracellular] => prostaglandin E2 [cytosol]
   Genes: SLC22A2 or SLC22A3 or SLCO2A1 or SLC22A1 or SLCO3A1
   Evidence: PMID 12883891, 12856180, 11023036, 1554704, 18021224, 4553030, 793184, 8725559, 8781017, 12739169 Closed in the default model.

341. MAR06104
   bilirubin-bisglucuronoside [extracellular] + GSH [cytosol] + HCO3- [cytosol] => bilirubin-bisglucuronoside [cytosol] + GSH [extracellular] + HCO3- [extracellular]
   Genes: SLCO1B1
   Evidence: PMID 11076394, 11076396, 14579113 Closed in the default model.

342. MAR06250
   bilirubin-bisglucuronoside [cytosol] <=> bilirubin-bisglucuronoside [extracellular]
   Genes: SLC22A10
   Evidence: PMID 12883891, 12856180, 11023036, 1554704, 18021224, 4553030, 793184, 8725559, 8781017, 12739169

343. MAR06136
   bilirubin-bisglucuronoside [extracellular] + glutathionyl-leukotriene C4 [cytosol] + HCO3- [cytosol] => bilirubin-bisglucuronoside [cytosol] + glutathionyl-leukotriene C4 [extracellular] + HCO3- [extracellular]
   Genes: SLCO1B1
   Evidence: PMID 14579113, 11076396 Closed in the default model.

344. Glucuronidated Compound Transport (MAR00089)
   bilirubin-bisglucuronoside [cytosol] <=> bilirubin-bisglucuronoside [endoplasmic reticulum]

345. MAR01895
   ATP [endoplasmic reticulum] + bilirubin-bisglucuronoside [endoplasmic reticulum] + H2O [endoplasmic reticulum] => ADP [endoplasmic reticulum] + bilirubin-bisglucuronoside [extracellular] + H+ [endoplasmic reticulum] + Pi [endoplasmic reticulum]
   Genes: ABCC2 or ABCC1 or ABCC3
   Evidence: PMID 16983557, 16847695 Closed in the default model.

346. MAR06137
   bilirubin-bisglucuronoside [extracellular] + HCO3- [cytosol] + S-glutathionyl-2-4-dinitrobenzene [cytosol] => bilirubin-bisglucuronoside [cytosol] + HCO3- [extracellular] + S-glutathionyl-2-4-dinitrobenzene [extracellular]
   Genes: SLCO1B1
   Evidence: PMID 14579113, 11076396 Closed in the default model.

347. MAR06138
   bilirubin-bisglucuronoside [extracellular] + HCO3- [cytosol] + S-glutathionyl-ethacrynic acid [cytosol] => bilirubin-bisglucuronoside [cytosol] + HCO3- [extracellular] + S-glutathionyl-ethacrynic acid [extracellular]
   Genes: SLCO1B1
   Evidence: PMID 14579113, 11076396 Closed in the default model.

348. MAR08631
   bilirubin-bisglucuronoside [extracellular] + HCO3- [cytosol] => bilirubin-bisglucuronoside [cytosol] + HCO3- [extracellular]
   Genes: SLCO1B1 Closed in the default model.

349. MAR06105
   GSH [cytosol] + HCO3- [cytosol] + thromboxane B2 [extracellular] => GSH [extracellular] + HCO3- [extracellular] + thromboxane B2 [cytosol]
   Genes: SLCO1B1
   Evidence: PMID 11076394, 11076396, 14579113 Closed in the default model.

350. MAR06253
   thromboxane B2 [cytosol] <=> thromboxane B2 [extracellular]
   Genes: SLC22A10
   Evidence: PMID 12883891, 12856180, 11023036, 1554704, 18021224, 4553030, 793184, 8725559, 8781017, 12739169

351. MAR06145
   glutathionyl-leukotriene C4 [cytosol] + HCO3- [cytosol] + thromboxane B2 [extracellular] => glutathionyl-leukotriene C4 [extracellular] + HCO3- [extracellular] + thromboxane B2 [cytosol]
   Genes: SLCO1B1
   Evidence: PMID 14579113, 11076396 Closed in the default model.

352. Transport of Thromboxane B2 (MAR01316)
   thromboxane B2 [cytosol] => thromboxane B2 [endoplasmic reticulum] Closed in the default model.

353. Transport of Thromboxane B2 (MAR10407)
   ATP [cytosol] + H2O [cytosol] + thromboxane B2 [cytosol] => ADP [cytosol] + H+ [cytosol] + Pi [cytosol] + thromboxane B2 [extracellular]
   Evidence: PMID 15070098 Closed in the default model.

354. MAR06146
   HCO3- [cytosol] + S-glutathionyl-2-4-dinitrobenzene [cytosol] + thromboxane B2 [extracellular] => HCO3- [extracellular] + S-glutathionyl-2-4-dinitrobenzene [extracellular] + thromboxane B2 [cytosol]
   Genes: SLCO1B1
   Evidence: PMID 14579113, 11076396 Closed in the default model.

355. MAR06147
   HCO3- [cytosol] + S-glutathionyl-ethacrynic acid [cytosol] + thromboxane B2 [extracellular] => HCO3- [extracellular] + S-glutathionyl-ethacrynic acid [extracellular] + thromboxane B2 [cytosol]
   Genes: SLCO1B1
   Evidence: PMID 14579113, 11076396 Closed in the default model.

356. MAR06106
   GSH [cytosol] + HCO3- [cytosol] + leukotriene E4 [extracellular] => GSH [extracellular] + HCO3- [extracellular] + leukotriene E4 [cytosol]
   Genes: SLCO1B1
   Evidence: PMID 11076394, 11076396, 14579113 Closed in the default model.

357. MAR01086
   leukotriene E4 [cytosol] <=> leukotriene E4 [extracellular]
   Genes: SLC22A10
   Evidence: PMID 12883891, 12856180, 11023036, 1554704, 18021224, 4553030, 793184, 8725559, 8781017, 12739169

358. MAR06154
   glutathionyl-leukotriene C4 [cytosol] + HCO3- [cytosol] + leukotriene E4 [extracellular] => glutathionyl-leukotriene C4 [extracellular] + HCO3- [extracellular] + leukotriene E4 [cytosol]
   Genes: SLCO1B1
   Evidence: PMID 14579113, 11076396 Closed in the default model.

359. MAR01286
   leukotriene E4 [cytosol] => leukotriene E4 [peroxisome]

360. MAR01089
   leukotriene E4 [cytosol] <=> leukotriene E4 [nucleus]

361. MAR06155
   HCO3- [cytosol] + leukotriene E4 [extracellular] + S-glutathionyl-2-4-dinitrobenzene [cytosol] => HCO3- [extracellular] + leukotriene E4 [cytosol] + S-glutathionyl-2-4-dinitrobenzene [extracellular]
   Genes: SLCO1B1
   Evidence: PMID 14579113, 11076396 Closed in the default model.

362. MAR06156
   HCO3- [cytosol] + leukotriene E4 [extracellular] + S-glutathionyl-ethacrynic acid [cytosol] => HCO3- [extracellular] + leukotriene E4 [cytosol] + S-glutathionyl-ethacrynic acid [extracellular]
   Genes: SLCO1B1
   Evidence: PMID 14579113, 11076396 Closed in the default model.

363. MAR06107
   bilirubin-monoglucuronoside [extracellular] + GSH [cytosol] + HCO3- [cytosol] => bilirubin-monoglucuronoside [cytosol] + GSH [extracellular] + HCO3- [extracellular]
   Genes: SLCO1B1
   Evidence: PMID 11076394, 11076396, 14579113 Closed in the default model.

364. MAR06258
   bilirubin-monoglucuronoside [cytosol] => bilirubin-monoglucuronoside [extracellular]
   Genes: SLC22A10
   Evidence: PMID 12883891, 12856180, 11023036, 1554704, 18021224, 4553030, 793184, 8725559, 8781017, 12739169 Closed in the default model.

365. MAR06160
   bilirubin-monoglucuronoside [extracellular] + glutathionyl-leukotriene C4 [cytosol] + HCO3- [cytosol] => bilirubin-monoglucuronoside [cytosol] + glutathionyl-leukotriene C4 [extracellular] + HCO3- [extracellular]
   Genes: SLCO1B1
   Evidence: PMID 14579113, 11076396 Closed in the default model.

366. MAR08633
   ATP [cytosol] + bilirubin-monoglucuronoside [cytosol] + H2O [cytosol] => ADP [cytosol] + bilirubin-monoglucuronoside [extracellular] + H+ [cytosol] + Pi [cytosol]
   Genes: ABCC1 Closed in the default model.

367. MAR06161
   bilirubin-monoglucuronoside [extracellular] + HCO3- [cytosol] + S-glutathionyl-2-4-dinitrobenzene [cytosol] => bilirubin-monoglucuronoside [cytosol] + HCO3- [extracellular] + S-glutathionyl-2-4-dinitrobenzene [extracellular]
   Genes: SLCO1B1
   Evidence: PMID 14579113, 11076396 Closed in the default model.

368. Glucuronidated Compound Transport (MAR00090)
   bilirubin-monoglucuronoside [cytosol] => bilirubin-monoglucuronoside [endoplasmic reticulum] Closed in the default model.

369. MAR01897
   ATP [endoplasmic reticulum] + bilirubin-monoglucuronoside [endoplasmic reticulum] + H2O [endoplasmic reticulum] => ADP [endoplasmic reticulum] + bilirubin-monoglucuronoside [extracellular] + H+ [endoplasmic reticulum] + Pi [endoplasmic reticulum]
   Genes: ABCC2 or ABCC1
   Evidence: PMID 16983557, 16847695 Closed in the default model.

370. MAR06162
   bilirubin-monoglucuronoside [extracellular] + HCO3- [cytosol] + S-glutathionyl-ethacrynic acid [cytosol] => bilirubin-monoglucuronoside [cytosol] + HCO3- [extracellular] + S-glutathionyl-ethacrynic acid [extracellular]
   Genes: SLCO1B1
   Evidence: PMID 14579113, 11076396 Closed in the default model.

371. MAR08632
   bilirubin-monoglucuronoside [extracellular] + HCO3- [cytosol] => bilirubin-monoglucuronoside [cytosol] + HCO3- [extracellular]
   Genes: SLCO1B3 or SLCO1B1 Closed in the default model.

372. MAR06108
   bilirubin [extracellular] + glutathionyl-leukotriene C4 [cytosol] + HCO3- [cytosol] => bilirubin [cytosol] + glutathionyl-leukotriene C4 [extracellular] + HCO3- [extracellular]
   Genes: SLCO1A2 and SLCO1B3
   Evidence: PMID 14579113, 11076396 Closed in the default model.

373. MAR06109
   bilirubin [extracellular] + HCO3- [cytosol] + S-glutathionyl-2-4-dinitrobenzene [cytosol] => bilirubin [cytosol] + HCO3- [extracellular] + S-glutathionyl-2-4-dinitrobenzene [extracellular]
   Genes: SLCO1A2 and SLCO1B3
   Evidence: PMID 14579113, 11076396 Closed in the default model.

374. MAR06110
   bilirubin [extracellular] + HCO3- [cytosol] + S-glutathionyl-ethacrynic acid [cytosol] => bilirubin [cytosol] + HCO3- [extracellular] + S-glutathionyl-ethacrynic acid [extracellular]
   Genes: SLCO1A2 and SLCO1B3
   Evidence: PMID 14579113, 11076396 Closed in the default model.

375. MAR06243
   serotonin [cytosol] => serotonin [extracellular]
   Genes: SLC22A2 or SLC22A3 or SLC29A4 or SLC22A1
   Evidence: PMID 12883891 Closed in the default model.

376. MAR06215
   GSH [cytosol] + HCO3- [cytosol] + serotonin [extracellular] => GSH [extracellular] + HCO3- [extracellular] + serotonin [cytosol]
   Genes: SLCO1A2 and SLCO1B3
   Evidence: PMID 14579113 Closed in the default model.

377. Serotonin Transport by Ent4 (MAR09905)
   H+ [extracellular] + serotonin [extracellular] <=> H+ [cytosol] + serotonin [cytosol]
   Genes: SLC29A4

378. MAR06244
   2 K+ [cytosol] + 2 Na+ [extracellular] + serotonin [extracellular] => 2 K+ [extracellular] + 2 Na+ [cytosol] + serotonin [cytosol]
   Genes: SLC6A4

379. MAR09612
   Na+ [extracellular] + serotonin [extracellular] => Na+ [cytosol] + serotonin [cytosol] Closed in the default model.

380. MAR06241
   noradrenaline [cytosol] <=> noradrenaline [extracellular]
   Genes: SLC22A2 or SLC22A3 or SLC29A4 or SLC22A1
   Evidence: PMID 12883891

381. MAR06214
   GSH [cytosol] + HCO3- [cytosol] + noradrenaline [extracellular] => GSH [extracellular] + HCO3- [extracellular] + noradrenaline [cytosol]
   Genes: SLCO1A2 and SLCO1B3
   Evidence: PMID 14579113 Closed in the default model.

382. MAR07637
   2 ATP [cytosol] + 2 H2O [cytosol] + 3 noradrenaline [cytosol] => 2 ADP [cytosol] + 2 H+ [cytosol] + 3 noradrenaline [extracellular] + 2 Pi [cytosol]
   Genes: SLC18A1 or SLC18A2 Closed in the default model.

383. MAR06242
   2 Na+ [extracellular] + noradrenaline [extracellular] => 2 Na+ [cytosol] + noradrenaline [cytosol]
   Genes: SLC6A2 or SLC6A3 Closed in the default model.

384. Secretion of Noradrenaline  via Secretory Vesicle (ATP Driven) (MAR01555), EC 2.7.7.18
   ATP [cytosol] + H2O [cytosol] + noradrenaline [cytosol] => ADP [cytosol] + H+ [cytosol] + noradrenaline [extracellular] + Pi [cytosol]
   Genes: SLC18A1 or SLC18A2
   Evidence: PMID 12827358, 15383652 Closed in the default model.

385. MAR09615
   Na+ [extracellular] + noradrenaline [extracellular] => Na+ [cytosol] + noradrenaline [cytosol]
   Genes: SLC6A2 or SLC6A3 Closed in the default model.

386. MAR05443
   ATP [cytosol] + glutathionyl-leukotriene C4 [cytosol] + H2O [cytosol] => ADP [cytosol] + glutathionyl-leukotriene C4 [extracellular] + H+ [cytosol] + Pi [cytosol]
   Genes: ABCC5 Closed in the default model.

387. MAR06126
   glutathionyl-leukotriene C4 [cytosol] + HCO3- [cytosol] + leukotriene C4 [extracellular] => glutathionyl-leukotriene C4 [extracellular] + HCO3- [extracellular] + leukotriene C4 [cytosol]
   Genes: SLCO1B1
   Evidence: PMID 14579113, 11076396 Closed in the default model.

388. MAR01082
   leukotriene C4 [cytosol] => leukotriene C4 [extracellular]
   Genes: ABCC1
   Evidence: PMID 2753893, 10064732 Closed in the default model.

389. MAR06127
   HCO3- [cytosol] + leukotriene C4 [extracellular] + S-glutathionyl-2-4-dinitrobenzene [cytosol] => HCO3- [extracellular] + leukotriene C4 [cytosol] + S-glutathionyl-2-4-dinitrobenzene [extracellular]
   Genes: SLCO1B1
   Evidence: PMID 14579113, 11076396 Closed in the default model.

390. MAR06128
   HCO3- [cytosol] + leukotriene C4 [extracellular] + S-glutathionyl-ethacrynic acid [cytosol] => HCO3- [extracellular] + leukotriene C4 [cytosol] + S-glutathionyl-ethacrynic acid [extracellular]
   Genes: SLCO1B1
   Evidence: PMID 14579113, 11076396 Closed in the default model.

391. MAR08551
   HCO3- [cytosol] + leukotriene C4 [extracellular] => HCO3- [extracellular] + leukotriene C4 [cytosol]
   Genes: SLCO1B3 or SLCO1B1 Closed in the default model.

392. Leukotriene Transport by ABCa8 (MAR09893)
   ATP [cytosol] + H2O [cytosol] + leukotriene C4 [extracellular] => ADP [cytosol] + H+ [cytosol] + leukotriene C4 [cytosol] + Pi [cytosol]
   Genes: ABCA8 Closed in the default model.

393. MAR06139
   glutathionyl-leukotriene C4 [cytosol] + HCO3- [cytosol] + LTD4 [extracellular] => glutathionyl-leukotriene C4 [extracellular] + HCO3- [extracellular] + LTD4 [cytosol]
   Genes: SLCO1B1
   Evidence: PMID 14579113, 11076396 Closed in the default model.

394. MAR06251
   LTD4 [cytosol] => LTD4 [extracellular]
   Evidence: PMID 12883891, 12856180, 11023036, 1554704, 18021224, 4553030, 793184, 8725559, 8781017, 12739169 Closed in the default model.

395. MAR06140
   HCO3- [cytosol] + LTD4 [extracellular] + S-glutathionyl-2-4-dinitrobenzene [cytosol] => HCO3- [extracellular] + LTD4 [cytosol] + S-glutathionyl-2-4-dinitrobenzene [extracellular]
   Genes: SLCO1B1
   Evidence: PMID 14579113, 11076396 Closed in the default model.

396. MAR08553
   LTD4 [cytosol] => LTD4 [endoplasmic reticulum] Closed in the default model.

397. MAR06141
   HCO3- [cytosol] + LTD4 [extracellular] + S-glutathionyl-ethacrynic acid [cytosol] => HCO3- [extracellular] + LTD4 [cytosol] + S-glutathionyl-ethacrynic acid [extracellular]
   Genes: SLCO1B1
   Evidence: PMID 14579113, 11076396 Closed in the default model.

398. MAR06148
   glutathionyl-leukotriene C4 [cytosol] + HCO3- [cytosol] + leukotriene A4 [extracellular] => glutathionyl-leukotriene C4 [extracellular] + HCO3- [extracellular] + leukotriene A4 [cytosol]
   Genes: SLCO1B1
   Evidence: PMID 14579113, 11076396 Closed in the default model.

399. MAR06254
   leukotriene A4 [cytosol] => leukotriene A4 [extracellular]
   Genes: SLC22A10
   Evidence: PMID 12883891, 12856180, 11023036, 1554704, 18021224, 4553030, 793184, 8725559, 8781017, 12739169 Closed in the default model.

400. MAR06149
   HCO3- [cytosol] + leukotriene A4 [extracellular] + S-glutathionyl-2-4-dinitrobenzene [cytosol] => HCO3- [extracellular] + leukotriene A4 [cytosol] + S-glutathionyl-2-4-dinitrobenzene [extracellular]
   Genes: SLCO1B1
   Evidence: PMID 14579113, 11076396 Closed in the default model.

401. MAR01094
   leukotriene A4 [cytosol] => leukotriene A4 [nucleus] Closed in the default model.

402. MAR08914
   leukotriene A4 [cytosol] => leukotriene A4 [endoplasmic reticulum] Closed in the default model.

403. MAR06150
   HCO3- [cytosol] + leukotriene A4 [extracellular] + S-glutathionyl-ethacrynic acid [cytosol] => HCO3- [extracellular] + leukotriene A4 [cytosol] + S-glutathionyl-ethacrynic acid [extracellular]
   Genes: SLCO1B1
   Evidence: PMID 14579113, 11076396 Closed in the default model.

404. MAR06221
   GSH [cytosol] + HCO3- [cytosol] + leukotriene A4 [extracellular] => GSH [extracellular] + HCO3- [extracellular] + leukotriene A4 [cytosol]
   Genes: SLCO2A1
   Evidence: PMID 11076394, 11076396, 14579113 Closed in the default model.

405. MAR06151
   glutathionyl-leukotriene C4 [cytosol] + HCO3- [cytosol] + leukotriene B4 [extracellular] => glutathionyl-leukotriene C4 [extracellular] + HCO3- [extracellular] + leukotriene B4 [cytosol]
   Genes: SLCO1B1
   Evidence: PMID 14579113, 11076396 Closed in the default model.

406. MAR06255
   leukotriene B4 [cytosol] => leukotriene B4 [extracellular]
   Genes: SLC22A10
   Evidence: PMID 12883891, 12856180, 11023036, 1554704, 18021224, 4553030, 793184, 8725559, 8781017, 12739169 Closed in the default model.

407. MAR06152
   HCO3- [cytosol] + leukotriene B4 [extracellular] + S-glutathionyl-2-4-dinitrobenzene [cytosol] => HCO3- [extracellular] + leukotriene B4 [cytosol] + S-glutathionyl-2-4-dinitrobenzene [extracellular]
   Genes: SLCO1B1
   Evidence: PMID 14579113, 11076396 Closed in the default model.

408. MAR01104
   leukotriene B4 [cytosol] <=> leukotriene B4 [peroxisome]

409. MAR08915
   leukotriene B4 [cytosol] => leukotriene B4 [endoplasmic reticulum] Closed in the default model.

410. MAR06153
   HCO3- [cytosol] + leukotriene B4 [extracellular] + S-glutathionyl-ethacrynic acid [cytosol] => HCO3- [extracellular] + leukotriene B4 [cytosol] + S-glutathionyl-ethacrynic acid [extracellular]
   Genes: SLCO1B1
   Evidence: PMID 14579113, 11076396 Closed in the default model.

411. MAR06157
   glutathionyl-leukotriene C4 [cytosol] + HCO3- [cytosol] + leukotriene F4 [extracellular] => glutathionyl-leukotriene C4 [extracellular] + HCO3- [extracellular] + leukotriene F4 [cytosol]
   Genes: SLCO1B1
   Evidence: PMID 14579113, 11076396 Closed in the default model.

412. MAR06256
   leukotriene F4 [cytosol] => leukotriene F4 [extracellular]
   Genes: SLC22A10
   Evidence: PMID 12883891, 12856180, 11023036, 1554704, 18021224, 4553030, 793184, 8725559, 8781017, 12739169 Closed in the default model.

413. MAR06158
   HCO3- [cytosol] + leukotriene F4 [extracellular] + S-glutathionyl-2-4-dinitrobenzene [cytosol] => HCO3- [extracellular] + leukotriene F4 [cytosol] + S-glutathionyl-2-4-dinitrobenzene [extracellular]
   Genes: SLCO1B1
   Evidence: PMID 14579113, 11076396 Closed in the default model.

414. MAR06159
   HCO3- [cytosol] + leukotriene F4 [extracellular] + S-glutathionyl-ethacrynic acid [cytosol] => HCO3- [extracellular] + leukotriene F4 [cytosol] + S-glutathionyl-ethacrynic acid [extracellular]
   Genes: SLCO1B1
   Evidence: PMID 14579113, 11076396 Closed in the default model.

415. MAR06163
   glutathionyl-leukotriene C4 [cytosol] + HCO3- [cytosol] + prostaglandin A1 [extracellular] => glutathionyl-leukotriene C4 [extracellular] + HCO3- [extracellular] + prostaglandin A1 [cytosol]
   Genes: SLCO1B1
   Evidence: PMID 14579113, 11076396 Closed in the default model.

416. MAR06259
   prostaglandin A1 [cytosol] => prostaglandin A1 [extracellular]
   Genes: SLC22A10
   Evidence: PMID 12883891, 12856180, 11023036, 1554704, 18021224, 4553030, 793184, 8725559, 8781017, 12739169 Closed in the default model.

417. MAR06164
   HCO3- [cytosol] + prostaglandin A1 [extracellular] + S-glutathionyl-2-4-dinitrobenzene [cytosol] => HCO3- [extracellular] + prostaglandin A1 [cytosol] + S-glutathionyl-2-4-dinitrobenzene [extracellular]
   Genes: SLCO1B1
   Evidence: PMID 14579113, 11076396 Closed in the default model.

418. MAR06165
   HCO3- [cytosol] + prostaglandin A1 [extracellular] + S-glutathionyl-ethacrynic acid [cytosol] => HCO3- [extracellular] + prostaglandin A1 [cytosol] + S-glutathionyl-ethacrynic acid [extracellular]
   Genes: SLCO1B1
   Evidence: PMID 14579113, 11076396 Closed in the default model.

419. MAR06166
   glutathionyl-leukotriene C4 [cytosol] + HCO3- [cytosol] + prostaglandin A2 [extracellular] => glutathionyl-leukotriene C4 [extracellular] + HCO3- [extracellular] + prostaglandin A2 [cytosol]
   Genes: SLCO1B1
   Evidence: PMID 14579113, 11076396 Closed in the default model.

420. MAR06260
   prostaglandin A2 [cytosol] => prostaglandin A2 [extracellular]
   Evidence: PMID 12883891, 12856180, 11023036, 1554704, 18021224, 4553030, 793184, 8725559, 8781017, 12739169 Closed in the default model.

421. MAR06167
   HCO3- [cytosol] + prostaglandin A2 [extracellular] + S-glutathionyl-2-4-dinitrobenzene [cytosol] => HCO3- [extracellular] + prostaglandin A2 [cytosol] + S-glutathionyl-2-4-dinitrobenzene [extracellular]
   Genes: SLCO1B1
   Evidence: PMID 14579113, 11076396 Closed in the default model.

422. Transport of Prostaglandin A2, Lactate Antiport (MAR10022)
   L-lactate [extracellular] + prostaglandin A2 [cytosol] => L-lactate [cytosol] + prostaglandin A2 [extracellular]
   Evidence: PMID 11997326 Closed in the default model.

423. MAR06018
   L-lactate [cytosol] + pyruvate [extracellular] => L-lactate [extracellular] + pyruvate [cytosol]
   Genes: SLC16A8 or SLC16A6 or SLC16A7 or SLC16A3 or SLC16A1 or SLC16A4 or SLC16A5
   Evidence: PMID 12739169 Closed in the default model.

424. MAR05998
   H+ [extracellular] + L-lactate [extracellular] => H+ [cytosol] + L-lactate [cytosol]
   Genes: SLC16A8 or SLC16A6 or SLC16A7 or SLC16A3 or SLC16A1 or SLC16A4 or SLC16A5
   Evidence: PMID 12739169, 18305372 Closed in the default model.

425. MAR06033
   acetate [extracellular] + L-lactate [cytosol] => acetate [cytosol] + L-lactate [extracellular]
   Genes: SLC16A8 or SLC16A6 or SLC16A7 or SLC16A3 or SLC16A1 or SLC16A4 or SLC16A5
   Evidence: PMID 12739169 Closed in the default model.

426. MAR06032
   acetate [cytosol] + propanoate [extracellular] => acetate [extracellular] + propanoate [cytosol]
   Genes: SLC16A8 or SLC16A6 or SLC16A7 or SLC16A3 or SLC16A1 or SLC16A4 or SLC16A5
   Evidence: PMID 12739169 Closed in the default model.

427. MAR06035
   acetate [cytosol] + retinoate [extracellular] <=> acetate [extracellular] + retinoate [cytosol]
   Genes: SLC16A8 or SLC16A6 or SLC16A7 or SLC16A3 or SLC16A1 or SLC16A4 or SLC16A5
   Evidence: PMID 12739169

428. MAR06036
   (R)-3-hydroxybutanoate [cytosol] + acetate [extracellular] => (R)-3-hydroxybutanoate [extracellular] + acetate [cytosol]
   Genes: SLC16A8 or SLC16A6 or SLC16A7 or SLC16A3 or SLC16A1 or SLC16A4 or SLC16A5
   Evidence: PMID 12739169 Closed in the default model.

429. MAR06034
   acetate [cytosol] + butyrate [extracellular] => acetate [extracellular] + butyrate [cytosol]
   Genes: SLC16A8 or SLC16A6 or SLC16A7 or SLC16A3 or SLC16A1 or SLC16A4 or SLC16A5
   Evidence: PMID 12739169 Closed in the default model.

430. MAR06051
   butyrate [cytosol] + retinoate [extracellular] => butyrate [extracellular] + retinoate [cytosol]
   Genes: SLC16A8 or SLC16A6 or SLC16A7 or SLC16A3 or SLC16A1 or SLC16A4 or SLC16A5
   Evidence: PMID 12739169 Closed in the default model.

431. MAR06048
   butyrate [extracellular] + L-lactate [cytosol] => butyrate [cytosol] + L-lactate [extracellular]
   Genes: SLC16A8 or SLC16A6 or SLC16A7 or SLC16A3 or SLC16A1 or SLC16A4 or SLC16A5
   Evidence: PMID 12739169 Closed in the default model.

432. Butyrate Mitochondrial Transport via Proton Symport, Reversible (MAR00097)
   butyrate [cytosol] + H+ [cytosol] => H+ [mitochondria] + butyrate [mitochondria]
   Genes: SLC16A1 Closed in the default model.

433. Butyrate Transport via Proton Symport, Reversible (MAR11396)
   butyrate [extracellular] + H+ [extracellular] <=> butyrate [cytosol] + H+ [cytosol]
   Genes: SLC16A1
   Evidence: PMID 10510291, 11827462, 12739169, 7835905, 8476015, 9508842, 9649795, 9824713

434. MAR06011
   2-hydroxybutyrate [cytosol] + L-lactate [extracellular] => 2-hydroxybutyrate [extracellular] + L-lactate [cytosol]
   Genes: SLC16A8 or SLC16A6 or SLC16A7 or SLC16A3 or SLC16A1 or SLC16A4 or SLC16A5
   Evidence: PMID 12739169 Closed in the default model.

435. MAR06038
   formate [extracellular] + L-lactate [cytosol] => formate [cytosol] + L-lactate [extracellular]
   Genes: SLC16A8 or SLC16A6 or SLC16A7 or SLC16A3 or SLC16A1 or SLC16A4 or SLC16A5
   Evidence: PMID 12739169 Closed in the default model.

436. MAR06016
   formate [cytosol] + pyruvate [extracellular] => formate [extracellular] + pyruvate [cytosol]
   Genes: SLC16A8 or SLC16A6 or SLC16A7 or SLC16A3 or SLC16A1 or SLC16A4 or SLC16A5
   Evidence: PMID 12739169 Closed in the default model.

437. MAR06009
   2-hydroxybutyrate [cytosol] + formate [extracellular] => 2-hydroxybutyrate [extracellular] + formate [cytosol]
   Genes: SLC16A8 or SLC16A6 or SLC16A7 or SLC16A3 or SLC16A1 or SLC16A4 or SLC16A5
   Evidence: PMID 12739169 Closed in the default model.

438. MAR06037
   formate [cytosol] + propanoate [extracellular] => formate [extracellular] + propanoate [cytosol]
   Genes: SLC16A8 or SLC16A6 or SLC16A7 or SLC16A3 or SLC16A1 or SLC16A4 or SLC16A5
   Evidence: PMID 12739169 Closed in the default model.

439. MAR06041
   (R)-3-hydroxybutanoate [cytosol] + formate [extracellular] => (R)-3-hydroxybutanoate [extracellular] + formate [cytosol]
   Genes: SLC16A8 or SLC16A6 or SLC16A7 or SLC16A3 or SLC16A1 or SLC16A4 or SLC16A5
   Evidence: PMID 12739169 Closed in the default model.

440. MAR06040
   formate [cytosol] + retinoate [extracellular] => formate [extracellular] + retinoate [cytosol]
   Genes: SLC16A8 or SLC16A6 or SLC16A7 or SLC16A3 or SLC16A1 or SLC16A4 or SLC16A5
   Evidence: PMID 12739169 Closed in the default model.

441. MAR08721
   retinoate [cytosol] => retinoate [extracellular] Closed in the default model.

442. MAR06013
   2-hydroxybutyrate [cytosol] + retinoate [extracellular] => 2-hydroxybutyrate [extracellular] + retinoate [cytosol]
   Genes: SLC16A8 or SLC16A6 or SLC16A7 or SLC16A3 or SLC16A1 or SLC16A4 or SLC16A5
   Evidence: PMID 12739169 Closed in the default model.

443. MAR08722
   retinoate [cytosol] => retinoate [endoplasmic reticulum]

444. MAR06020
   pyruvate [cytosol] + retinoate [extracellular] => pyruvate [extracellular] + retinoate [cytosol]
   Genes: SLC16A8 or SLC16A6 or SLC16A7 or SLC16A3 or SLC16A1 or SLC16A4 or SLC16A5
   Evidence: PMID 12739169 Closed in the default model.

445. MAR04928
   H+ [extracellular] + pyruvate [extracellular] => H+ [cytosol] + pyruvate [cytosol]
   Genes: SLC16A8 or SLC16A6 or SLC16A7 or SLC16A3 or SLC16A1 or SLC16A4 or SLC16A5
   Evidence: PMID 12739169, 18305372 Closed in the default model.

446. MAR04926
   H+ [cytosol] + pyruvate [cytosol] => H+ [mitochondria] + pyruvate [mitochondria]
   Genes: MPC1 or MPC2 or MPC1L
   Evidence: PMID 12739169, 18305372

447. MAR05426
   acetoacetate [cytosol] + pyruvate [mitochondria] => acetoacetate [mitochondria] + pyruvate [cytosol] Closed in the default model.

448. MAR04930
   H+ [cytosol] + pyruvate [cytosol] <=> H+ [peroxisome] + pyruvate [peroxisome]
   Genes: SLC16A8 or SLC16A6 or SLC16A7 or SLC16A3 or SLC16A1 or SLC16A4 or SLC16A5
   Evidence: PMID 12739169, 18305372

449. MAR06007
   2-hydroxybutyrate [cytosol] + pyruvate [extracellular] => 2-hydroxybutyrate [extracellular] + pyruvate [cytosol]
   Genes: SLC16A8 or SLC16A6 or SLC16A7 or SLC16A3 or SLC16A1 or SLC16A4 or SLC16A5
   Evidence: PMID 12739169 Closed in the default model.

450. MAR06017
   propanoate [cytosol] + pyruvate [extracellular] => propanoate [extracellular] + pyruvate [cytosol]
   Genes: SLC16A8 or SLC16A6 or SLC16A7 or SLC16A3 or SLC16A1 or SLC16A4 or SLC16A5
   Evidence: PMID 12739169 Closed in the default model.

451. MAR06010
   2-hydroxybutyrate [cytosol] + propanoate [extracellular] => 2-hydroxybutyrate [extracellular] + propanoate [cytosol]
   Genes: SLC16A8 or SLC16A6 or SLC16A7 or SLC16A3 or SLC16A1 or SLC16A4 or SLC16A5
   Evidence: PMID 12739169 Closed in the default model.

452. MAR06044
   propanoate [cytosol] + retinoate [extracellular] => propanoate [extracellular] + retinoate [cytosol]
   Genes: SLC16A8 or SLC16A6 or SLC16A7 or SLC16A3 or SLC16A1 or SLC16A4 or SLC16A5
   Evidence: PMID 12739169 Closed in the default model.

453. MAR06042
   L-lactate [cytosol] + propanoate [extracellular] => L-lactate [extracellular] + propanoate [cytosol]
   Genes: SLC16A8 or SLC16A6 or SLC16A7 or SLC16A3 or SLC16A1 or SLC16A4 or SLC16A5
   Evidence: PMID 12739169 Closed in the default model.

454. MAR06050
   (R)-3-hydroxybutanoate [cytosol] + L-lactate [extracellular] => (R)-3-hydroxybutanoate [extracellular] + L-lactate [cytosol]
   Genes: SLC16A8 or SLC16A6 or SLC16A7 or SLC16A3 or SLC16A1 or SLC16A4 or SLC16A5
   Evidence: PMID 12739169 Closed in the default model.

455. MAR06049
   L-lactate [cytosol] + retinoate [extracellular] => L-lactate [extracellular] + retinoate [cytosol]
   Genes: SLC16A8 or SLC16A6 or SLC16A7 or SLC16A3 or SLC16A1 or SLC16A4 or SLC16A5
   Evidence: PMID 12739169 Closed in the default model.

456. MAR08515
   L-lactate [extracellular] + Na+ [extracellular] => L-lactate [cytosol] + Na+ [cytosol]
   Genes: SLC5A8 Closed in the default model.

457. MAR09622
   L-lactate [cytosol] + urate [extracellular] => L-lactate [extracellular] + urate [cytosol]
   Genes: SLC22A12

458. Transport of 15-Keto-Prostaglandin F2A, Lactate Antiport (MAR09964), EC 3.1.1.4
   L-lactate [extracellular] + 15-Keto-Prostaglandin F2A [cytosol] <=> L-lactate [cytosol] + 15-Keto-Prostaglandin F2A [extracellular]
   Evidence: PMID 11997326

459. MAR05411
   H+ [cytosol] + L-lactate [cytosol] => H+ [mitochondria] + L-lactate [mitochondria]
   Genes: SLC16A1
   Evidence: PMID 12811560, 18305372 Closed in the default model.

460. MAR03007
   H+ [cytosol] + L-lactate [cytosol] => H+ [peroxisome] + L-lactate [peroxisome]
   Genes: SLC16A1
   Evidence: PMID 12739169, 18305372 Closed in the default model.

461. Lactate Transport (MAR08977)
   L-lactate [peroxisome] => L-lactate [cytosol]
   Evidence: PMID 17173541

462. Transport of L-Lactate via Diffusion, Mitochondrial (MAR01485), EC 2.3.1.21
   L-lactate [cytosol] => L-lactate [mitochondria]
   Genes: AQP9
   Evidence: PMID 12096044, 16126913, 9733774 Closed in the default model.

463. Transport of Prostaglandin E3, Lactate Antiport (MAR10138)
   L-lactate [extracellular] + prostaglandin E3 [cytosol] <=> L-lactate [cytosol] + prostaglandin E3 [extracellular]
   Evidence: PMID 11997326

464. Transport of 6-Oxo-Prostaglandin F1Alpha, Lactate Antiport (MAR10152)
   6-oxo-prostaglandin F1alpha [cytosol] + L-lactate [extracellular] <=> L-lactate [cytosol] + 6-oxo-prostaglandin F1alpha [extracellular]
   Evidence: PMID 11997326

465. Transport of 15-Deoxy-Pgd2, Antiport with Lactate (MAR10168)
   15-deoxy-PGD2 [cytosol] + L-lactate [extracellular] <=> L-lactate [cytosol] + 15-deoxy-PGD2 [extracellular]
   Evidence: PMID 11997326

466. MAR06193
   glutathionyl-leukotriene C4 [cytosol] + HCO3- [cytosol] + prostaglandin E3 [extracellular] => glutathionyl-leukotriene C4 [extracellular] + HCO3- [extracellular] + prostaglandin E3 [cytosol]
   Genes: SLCO1B1
   Evidence: PMID 14579113, 11076396 Closed in the default model.

467. MAR06269
   prostaglandin E3 [cytosol] => prostaglandin E3 [extracellular]
   Evidence: PMID 12883891, 12856180, 11023036, 1554704, 18021224, 4553030, 793184, 8725559, 8781017, 12739169 Closed in the default model.

468. MAR06194
   HCO3- [cytosol] + prostaglandin E3 [extracellular] + S-glutathionyl-2-4-dinitrobenzene [cytosol] => HCO3- [extracellular] + prostaglandin E3 [cytosol] + S-glutathionyl-2-4-dinitrobenzene [extracellular]
   Genes: SLCO1B1
   Evidence: PMID 14579113, 11076396 Closed in the default model.

469. Transport of Prostaglandin E3, Intracellular (MAR10139)
   prostaglandin E3 [nucleus] <=> prostaglandin E3 [cytosol]

470. MAR06195
   HCO3- [cytosol] + prostaglandin E3 [extracellular] + S-glutathionyl-ethacrynic acid [cytosol] => HCO3- [extracellular] + prostaglandin E3 [cytosol] + S-glutathionyl-ethacrynic acid [extracellular]
   Genes: SLCO1B1
   Evidence: PMID 14579113, 11076396 Closed in the default model.

471. MAR06234
   GSH [cytosol] + HCO3- [cytosol] + prostaglandin E3 [extracellular] => GSH [extracellular] + HCO3- [extracellular] + prostaglandin E3 [cytosol]
   Genes: SLCO2A1
   Evidence: PMID 11076394, 11076396, 14579113 Closed in the default model.

472. Transport of Prostaglandin J2, Lactate Antiport (MAR10134)
   L-lactate [extracellular] + prostaglandin J2 [cytosol] => L-lactate [cytosol] + prostaglandin J2 [extracellular]
   Evidence: PMID 11997326 Closed in the default model.

473. Transport of Prostaglandin J2, Diffusion (MAR10135)
   prostaglandin J2 [cytosol] <=> prostaglandin J2 [extracellular]

474. MAR05446
   ATP [cytosol] + H2O [cytosol] + urate [cytosol] => ADP [cytosol] + H+ [cytosol] + Pi [cytosol] + urate [extracellular]
   Genes: ABCC4
   Evidence: PMID 16586096

475. MAR09198
   urate [extracellular] => urate [cytosol]
   Genes: SLC2A9 Closed in the default model.

476. Propionate Transport, Diffusion (MAR01641)
   propanoate [cytosol] => propanoate [mitochondria]
   Evidence: PMID 8135845 Closed in the default model.

477. MAR06045
   (R)-3-hydroxybutanoate [cytosol] + propanoate [extracellular] => (R)-3-hydroxybutanoate [extracellular] + propanoate [cytosol]
   Genes: SLC16A8 or SLC16A6 or SLC16A7 or SLC16A3 or SLC16A1 or SLC16A4 or SLC16A5
   Evidence: PMID 12739169 Closed in the default model.